One subsystem of Rectum.out.p_ctg.gfa.seq.fa.len.circular.fa.192 (ParkinsonLab/ChickenGIT_modeling), a genome-scale metabolic model of an organism or community that the file does not name: 7 reactions and 2 genes.

- NAD + 1,2-Ethanediol <-> H+ + NADH + Glycolaldehyde in the cytosol. 1,2-Ethanediol:NAD+ oxidoreductase (EC 1.1.1.77), encoded by Rectum_out_p_ctg_gfa_seq_fa_len_circular_151793_152941.
- Phosphate + Deoxyguanosine <-> deoxyribose-1-phosphate + Guanine in the cytosol. Deoxyguanosine:orthophosphate ribosyltransferase (EC 2.4.2.2, 2.4.2.4), encoded by Rectum_out_p_ctg_gfa_seq_fa_len_circular_193169_194347.
- Phosphate + Deoxyuridine <-> Uracil + deoxyribose-1-phosphate in the cytosol. deoxyuridine:orthophosphate 2-deoxy-D-ribosyltransferase (EC 2.4.2.2, 2.4.2.4), encoded by Rectum_out_p_ctg_gfa_seq_fa_len_circular_193169_194347.
- Phosphate + Deoxyinosine <-> deoxyribose-1-phosphate + HYXN in the cytosol. Deoxyinosine:orthophosphate ribosyltransferase (EC 2.4.2.2, 2.4.2.4), encoded by Rectum_out_p_ctg_gfa_seq_fa_len_circular_193169_194347.
- NAD + 1,2-Propanediol <-> H+ + NADH + L-Lactaldehyde in the cytosol. Propane-1,2-diol:NAD+ oxidoreductase (EC 1.1.1.77), encoded by Rectum_out_p_ctg_gfa_seq_fa_len_circular_151793_152941.
- NAD + (2S)-propane-1,2-diol <-> H+ + NADH + L-Lactaldehyde in the cytosol. (S)-Propane-1,2-diol:NAD+ oxidoreductase (EC 1.1.1.77), encoded by Rectum_out_p_ctg_gfa_seq_fa_len_circular_151793_152941.
- NAD + (R)-1,2-Propanediol <-> H+ + NADH + D-Lactaldehyde in the cytosol. (R)-Propane-1,2-diol:NAD+ oxidoreductase (EC 1.1.1.77), encoded by Rectum_out_p_ctg_gfa_seq_fa_len_circular_151793_152941.

Subsystem: PWY-8440